One subsystem of results_no_weight_file (opencobra/cobratoolbox), a genome-scale metabolic model of Escherichia coli str. K-12 substr. MG1655: 219 reactions.
The model file names no subsystems; reactions are grouped by the subsystem or pathway that their identifiers have in BiGG, VMH, KEGG or MetaCyc, so a group may be only a fragment of its pathway.

- H2O + Chitobiose <=> 2 N-Acetyl-D-glucosamine in the cytosol. Hexosaminidase, no gene assigned.
- N-Acetyl-D-glucosamine + H2O <=> ac + gam in the cytosol. N-Acetyl-D-glucosamine amidohydrolase, no gene assigned.
- N-Acetyl-D-glucosamine 6-phosphate + H2O <=> ac + D-Glucosamine 6-phosphate in the cytosol. N-Acetyl-D-glucosamine-6-phosphate amidohydrolase, no gene assigned.
- 2 H2O + chtn <=> 2 ac + Chitosan in the cytosol. chitin deacetylase, no gene assigned.
- 2 H2O + Chitin <=> 2 ac + Chitosan in the cytosol. chitin deacetylase, no gene assigned.
- D-Glucosamine 6-phosphate + H2O <=> f6p + NH3 in the cytosol. D-Glucosamine-6-phosphate ketol-isomerase(deaminating), no gene assigned.
- ATP C10H12N5O13P3 + gam <=> ADP C10H12N5O10P2 + D-Glucosamine 6-phosphate in the cytosol. ATP:D-glucosamine phosphotransferase, no gene assigned.
- Acetyl-CoA + D-Glucosamine 6-phosphate <=> N-Acetyl-D-glucosamine 6-phosphate + CoA in the cytosol. Acetyl-CoA:D-glucosamine-6-phosphate N-acetyltransferase, no gene assigned.
- N-Acetyl-D-glucosamine 6-phosphate <=> N-Acetyl-D-mannosamine 6-phosphate in the cytosol. N-Acetyl-D-glucosamine 6-phosphate 2-epimerase, no gene assigned.
- N-Acetyl-D-mannosamine + ATP C10H12N5O13P3 <=> N-Acetyl-D-mannosamine 6-phosphate + ADP C10H12N5O10P2 in the cytosol. ATP:N-acyl-D-mannosamine 6-phosphotransferase, no gene assigned.
- Phosphate + N-Acetylneuraminate 9-phosphate <=> N-Acetyl-D-mannosamine 6-phosphate + H2O + pep in the cytosol. N-Acetylneuraminate 9-phosphate pyruvate-lyase, no gene assigned.
- pep + UDP-N-acetyl-D-glucosamine <=> Phosphate + UDP-N-acetyl-3-O-(1-carboxyvinyl)-D-glucosamine in the cytosol. Phosphoenolpyruvate:UDP-N-acetyl-D-glucosamine, no gene assigned.
- NAD+ + uamr <=> H+ + NADH + UDP-N-acetyl-3-O-(1-carboxyvinyl)-D-glucosamine in the cytosol. UDP-N-acetylmuramate:NADP+ oxidoreductase, no gene assigned.
- NADP+ + uamr <=> H+ + NADPH + UDP-N-acetyl-3-O-(1-carboxyvinyl)-D-glucosamine in the cytosol. UDP-N-acetylmuramate:NADP+ oxidoreductase, no gene assigned.
- N-Acetylneuraminate + Phosphate <=> N-Acetyl-D-mannosamine + H2O + pep in the cytosol. N-Acetylneuraminate pyruvate-lyase (pyruvate-phosphorylating), no gene assigned.
- H2O + UDP-N-acetyl-D-glucosamine <=> N-Acetyl-D-mannosamine + UDP C9H11N2O12P2 in the cytosol. UDP-N-acetyl-D-glucosamine 2-epimerase, no gene assigned.
- N-Acetyl-D-mannosamine + UDP C9H11N2O12P2 <=> H2O + UDP-N-acetyl-D-mannosamine in the cytosol. rxn01953, no gene assigned.
- UDP-N-acetyl-D-glucosamine <=> UDP-N-acetyl-D-mannosamine in the cytosol. UDP-N-acetyl-D-glucosamine 2-epimerase, no gene assigned.
- H2O + 2 NAD+ + UDP-N-acetyl-D-mannosamine <=> 2 H+ + 2 NADH + UDP-N-acetyl-D-mannosaminouronate in the cytosol. UDP-N-acetyl-D-mannosamine:NAD+ 1-oxidoreductase, no gene assigned.
- UDP-N-acetyl-D-glucosamine <=> UDP C9H11N2O12P2 in the cytosol. UDP-N-acetyl-D-glucosamine:chitin, no gene assigned.
- UDP-L-arabinose <=> UDP C9H11N2O12P2 in the cytosol. rxn06307, no gene assigned.
- Uridine 5''-diphospho-{beta}-4-deoxy-4-formamido-L-arabinose + (2Z,6Z,10Z,14Z,18Z,22Z,26Z,30Z,34E,38E)-3,7,11,15,19,23,27,31,35,39,43-undecamethyltetratetraconta-2,6,10,14,18,22,26,30,34,38,42-undecaen-1-yl phosphate <=> UDP C9H11N2O12P2 + Undecaprenyl phosphate alpha-L-Ara4FN in the cytosol. rxn07476, no gene assigned.
- N-Acetyl-D-glucosamine + Protein N-pros-phosphohistidine <=> N-Acetyl-D-glucosamine 6-phosphate + Protein histidine in the cytosol. Protein-N(pai)-phosphohistidine:sugar N(pai)-phosphotransferase, no gene assigned.
- Protein N-pros-phosphohistidine + gam <=> D-Glucosamine 6-phosphate + Protein histidine in the cytosol. Protein-N(pai)-phosphohistidine:sugar N(pai)-phosphotransferase, no gene assigned.
- Protein N-pros-phosphohistidine + N-Acetylmuramate <=> N-acetylmuramate 6-phosphate + Protein histidine in the cytosol. Protein-N(pai)-phosphohistidine:sugar N(pai)-phosphotransferase, no gene assigned.
- fuc-L + Protein N-pros-phosphohistidine <=> Protein histidine + L-Fucose 1-phosphate in the cytosol. R08860, no gene assigned.
- N-acetylmuramate 6-phosphate + H2O <=> N-Acetyl-D-glucosamine 6-phosphate + lac-D in the cytosol. N-acetylmuramate 6-phosphate hydrolase, no gene assigned.
- N-Acetyl-D-glucosamine 6-phosphate <=> 2-acetamido-2-deoxy-1-O-phosphonato-alpha-D-glucopyranose in the cytosol. N-Acetyl-D-glucosamine 1-phosphate 1,6-phosphomutase, no gene assigned.
- UTP C9H11N2O15P3 + 2-acetamido-2-deoxy-1-O-phosphonato-alpha-D-glucopyranose <=> Diphosphate + UDP-N-acetyl-D-glucosamine in the cytosol. UTP:N-acetyl-alpha-D-glucosamine-1-phosphate uridylyltransferase, no gene assigned.
- UDP-N-acetyl-D-glucosamine <=> UDP-N-acetyl-D-galactosamine in the cytosol. UDP-N-acetyl-D-glucosamine 4-epimerase, no gene assigned.
- H2O + 2 NAD+ + UDP-N-acetyl-D-galactosamine <=> 2 H+ + 2 NADH + UDP-N-acetyl-D-galactosaminuronic acid in the cytosol. rxn04703, no gene assigned.
- UDP-N-acetyl-D-glucosaminouronate <=> UDP-N-acetyl-D-galactosaminuronic acid in the cytosol. UDP-N-acetyl-D-glucosaminuronate 4-epimerase, no gene assigned.
- H2O + 2 NAD+ + UDP-N-acetyl-D-glucosamine <=> 2 H+ + 2 NADH + UDP-N-acetyl-D-glucosaminouronate in the cytosol. UDP-N-acetyl-D-glucosamine:NAD+ 6-oxidoreductase, no gene assigned.
- Acetyl-CoA + D-Glucosamine 1-phosphate <=> CoA + 2-acetamido-2-deoxy-1-O-phosphonato-alpha-D-glucopyranose in the cytosol. Acetyl-CoA:D-glucosamine-1-phosphate N-acetyltransferase, no gene assigned.
- D-Glucosamine 1-phosphate <=> D-Glucosamine 6-phosphate in the cytosol. D-Glucosamine 1-phosphate 1,6-phosphomutase, no gene assigned.
- Acetyl-CoA + gam <=> N-Acetyl-D-glucosamine + CoA in the cytosol. Acetyl-CoA:D-glucosamine N-acetyltransferase, no gene assigned.
- udpg <=> H2O + UDP-4-oxo-6-deoxy-D-glucose in the cytosol. UDPglucose 4,6-hydro-lyase, no gene assigned.
- UDP-4-oxo-6-deoxy-D-glucose <=> UDP-4-keto-rhamnose in the cytosol. UDP-4-dehydro-6-deoxy-glucose 3,5-epimerase, no gene assigned.
- H+ + NADPH + UDP-4-keto-rhamnose <=> NADP+ + UDP-L-rhamnose in the cytosol. UDP-L-rhamnose:NADP+ 4-oxidoreductase, no gene assigned.
- H2O + 2 NAD+ + UDPgalactose <=> 2 H+ + 2 NADH + UDPgalacturonate in the cytosol. rxn00354, no gene assigned.
- Diphosphate + UDPgalacturonate <=> UTP C9H11N2O15P3 + D-Galacturonate 1-phosphate in the cytosol. UTP:1-Phospho-alpha-D-galacturonate uridylyltransferase, no gene assigned.
- ATP C10H12N5O13P3 + D-Galacturonate <=> ADP C10H12N5O10P2 + D-Galacturonate 1-phosphate in the cytosol. ATP:D-galacturonate 1-phosphotransferase, no gene assigned.
- UTP C9H11N2O15P3 + alpha-D-Xylose 1-phosphate <=> Diphosphate + UDP-xylose in the cytosol. UTP:alpha-D-xylose-1-phosphate uridylyltransferase, no gene assigned.
- UDP-L-arabinose <=> UDP-xylose in the cytosol. UDP-L-arabinose 4-epimerase, no gene assigned.
- UTP C9H11N2O15P3 + beta-L-Arabinose 1-phosphate <=> Diphosphate + UDP-L-arabinose in the cytosol. UTP:aldose-1-phosphate nucleotidyltransferase, no gene assigned.
- UDPgalacturonate <=> CO2 + UDP-L-arabinose in the cytosol. UDP-D-galacturonate carboxy-lyase, no gene assigned.
- UDP-D-glucuronate <=> CO2 + UDP-apiose in the cytosol. rxn01009, no gene assigned.
- UDP-D-glucuronate <=> UDP-L-iduronate in the cytosol. UDPglucuronate 5'-epimerase, no gene assigned.
- H2O + Arabinan <=> arab-L + Arabinan in the cytosol. alpha-L-Arabinan arabinofuranohydrolase, no gene assigned.
- arab-L + ATP C10H12N5O13P3 <=> ADP C10H12N5O10P2 + beta-L-Arabinose 1-phosphate in the cytosol. ATP:L-arabinose 1-phosphotransferase, no gene assigned.
- H2O <=> arab-L in the cytosol. alpha-L-Arabinan arabinofuranohydrolase, no gene assigned.
- H2O + N-Acetylneuraminate 9-phosphate <=> N-Acetylneuraminate + Phosphate in the cytosol. N-Acetylneuraminate 9-phosphate phosphohydrolase, no gene assigned.
- N-Acetylneuraminate + CTP C9H12N3O14P3 <=> Diphosphate + CMP-N-acetylneuraminate in the cytosol. CTP:N-acylneuraminate cytidylyltransferase, no gene assigned.
- 2 H+ + O2 + 2 Ferrocytochrome B5 + CMP-N-acetylneuraminate <=> H2O + 2 Ferricytochrome b5 + CMP-NeuNGc in the cytosol. CMP-N-acetylneuraminate,ferrocytochrome-b5:oxygen oxidoreductase, no gene assigned.
- NADH + 2 Ferricytochrome b5 <=> H+ + NAD+ + 2 Ferrocytochrome B5 in the cytosol. NADH:ferricytochrome-b5 oxidoreductase, no gene assigned.
- N-Acetylneuraminate + 2 H+ + O2 + 2 Ferrocytochrome B5 <=> H2O + 2 Ferricytochrome b5 + NeuNGc in the cytosol. N-acetylneuraminate,ferrocytochrome-b5:oxygen oxidoreductase, no gene assigned.
- CTP C9H12N3O14P3 + NeuNGc <=> Diphosphate + CMP-NeuNGc in the cytosol. CTP:N-acylneuraminate cytidylyltransferase, no gene assigned.
- H2O <=> N-Acetyl-D-glucosaminide in the cytosol. [1,4-(N-Acetyl-beta-D-glucosaminyl)]n glycanohydrolase, no gene assigned.
- CDP-glucose <=> H2O + CDP-4-dehydro-6-deoxy-D-glucose in the cytosol. CDPglucose 4,6-hydro-lyase, no gene assigned.
- H2O + NAD+ + CDP-4-dehydro-3,6-dideoxy-D-glucose <=> H+ + NADH + CDP-4-dehydro-6-deoxy-D-glucose in the cytosol. CDP-4-dehydro-3,6-dideoxy-D-glucose:NAD+ 3-oxydoreductase, no gene assigned.
- H2O + NADP+ + CDP-4-dehydro-3,6-dideoxy-D-glucose <=> H+ + NADPH + CDP-4-dehydro-6-deoxy-D-glucose in the cytosol. CDP-4-dehydro-3,6-dideoxy-D-glucose:NADP+ 3-oxydoreductase, no gene assigned.
- H2O <=> D-Glucosaminide in the cytosol. Chitosan N-acetylglucosaminohydrolase, no gene assigned.
- NADP+ + CDPparatose <=> H+ + NADPH + CDP-4-dehydro-3,6-dideoxy-D-glucose in the cytosol. rxn02974, no gene assigned.
- CDP-4-dehydro-3,6-dideoxy-D-glucose <=> CDP-4-dehydro-3,6-dideoxy-D-glucose epimer in the cytosol. CDP-4-dehydro-3,6-dideoxy-D-glucose 5-epimerase, no gene assigned.
- H+ + NADH + CDP-4-dehydro-3,6-dideoxy-D-glucose epimer <=> NAD+ + CDP-ascarylose in the cytosol. CDP-ascarylose:NAD+ 4-oxidoreductase, no gene assigned.
- H+ + NADPH + CDP-4-dehydro-3,6-dideoxy-D-glucose epimer <=> NADP+ + CDP-ascarylose in the cytosol. CDP-ascarylose:NADP+ 4-oxidoreductase, no gene assigned.
- H+ + NADPH + CDP-4-dehydro-3,6-dideoxy-D-glucose <=> NADP+ + CDP-abequose in the cytosol. CDP-abequose:NADP+ 4-oxidoreductase, no gene assigned.
- CDPparatose <=> CDPtyvelose in the cytosol. CDP-3,6-dideoxy-D-glucose 2-epimerase, no gene assigned.
- so3 + udpg <=> H2O + UDP-6-sulfoquinovose in the cytosol. UDP-6-sulfo-6-deoxyglucose sulfohydrolase, no gene assigned.
- NAD+ + UDP-D-glucuronate <=> CO2 + H+ + NADH + UDP-4-keto-pyranose in the cytosol. rxn07473, no gene assigned.
- glu-L + UDP-4-keto-pyranose <=> akg + Uridine 5''-diphospho-{beta}-4-deoxy-4-amino-L-arabinose in the cytosol. rxn07474, no gene assigned.
- akg + UDP-2-acetamido-4-amino-2,4,6-trideoxyglucose <=> glu-L + UDP-2-acetamido-4-dehydro-2,6-dideoxyglucose in the cytosol. UDP-2-acetamido-4-amino-2,4,6-trideoxyglucose:2-oxoglutarate, no gene assigned.
- 10-Formyltetrahydrofolate + Uridine 5''-diphospho-{beta}-4-deoxy-4-amino-L-arabinose <=> thf + Uridine 5''-diphospho-{beta}-4-deoxy-4-formamido-L-arabinose in the cytosol. rxn07475, no gene assigned.
- H2O + Chitobiose <=> 2 N-Acetyl-D-glucosamine in the extracellular space. Hexosaminidase, no gene assigned.
- N-Acetyl-D-glucosamine + H2O <=> ac + gam in the extracellular space. N-Acetyl-D-glucosamine amidohydrolase, no gene assigned.
- H2O + N-Acetyl-D-glucosamine 6-phosphate <=> ac + D-Glucosamine 6-phosphate in the extracellular space. N-Acetyl-D-glucosamine-6-phosphate amidohydrolase, no gene assigned.
- 2 H2O + chtn <=> 2 ac + Chitosan in the extracellular space. chitin deacetylase, no gene assigned.
- 2 H2O + Chitin <=> 2 ac + Chitosan in the extracellular space. chitin deacetylase, no gene assigned.
- D-Glucosamine 6-phosphate + H2O <=> f6p + NH3 in the extracellular space. D-Glucosamine-6-phosphate ketol-isomerase(deaminating), no gene assigned.
- gam + ATP C10H12N5O13P3 <=> D-Glucosamine 6-phosphate + ADP C10H12N5O10P2 in the extracellular space. ATP:D-glucosamine phosphotransferase, no gene assigned.
- D-Glucosamine 6-phosphate + Acetyl-CoA <=> CoA + N-Acetyl-D-glucosamine 6-phosphate in the extracellular space. Acetyl-CoA:D-glucosamine-6-phosphate N-acetyltransferase, no gene assigned.
- N-Acetyl-D-glucosamine 6-phosphate <=> N-Acetyl-D-mannosamine 6-phosphate in the extracellular space. N-Acetyl-D-glucosamine 6-phosphate 2-epimerase, no gene assigned.
- N-Acetyl-D-mannosamine + ATP C10H12N5O13P3 <=> ADP C10H12N5O10P2 + N-Acetyl-D-mannosamine 6-phosphate in the extracellular space. ATP:N-acyl-D-mannosamine 6-phosphotransferase, no gene assigned.
- Phosphate + N-Acetylneuraminate 9-phosphate <=> H2O + pep + N-Acetyl-D-mannosamine 6-phosphate in the extracellular space. N-Acetylneuraminate 9-phosphate pyruvate-lyase, no gene assigned.
- UDP-N-acetyl-D-glucosamine + pep <=> Phosphate + UDP-N-acetyl-3-O-(1-carboxyvinyl)-D-glucosamine in the extracellular space. Phosphoenolpyruvate:UDP-N-acetyl-D-glucosamine, no gene assigned.
- NAD+ + uamr <=> H+ + NADH + UDP-N-acetyl-3-O-(1-carboxyvinyl)-D-glucosamine in the extracellular space. UDP-N-acetylmuramate:NADP+ oxidoreductase, no gene assigned.
- NADP+ + uamr <=> H+ + NADPH + UDP-N-acetyl-3-O-(1-carboxyvinyl)-D-glucosamine in the extracellular space. UDP-N-acetylmuramate:NADP+ oxidoreductase, no gene assigned.
- N-Acetylneuraminate + Phosphate <=> N-Acetyl-D-mannosamine + H2O + pep in the extracellular space. N-Acetylneuraminate pyruvate-lyase (pyruvate-phosphorylating), no gene assigned.
- H2O + UDP-N-acetyl-D-glucosamine <=> N-Acetyl-D-mannosamine + UDP C9H11N2O12P2 in the extracellular space. UDP-N-acetyl-D-glucosamine 2-epimerase, no gene assigned.
- N-Acetyl-D-mannosamine + UDP C9H11N2O12P2 <=> H2O + UDP-N-acetyl-D-mannosamine in the extracellular space. rxn01953, no gene assigned.
- UDP-N-acetyl-D-glucosamine <=> UDP-N-acetyl-D-mannosamine in the extracellular space. UDP-N-acetyl-D-glucosamine 2-epimerase, no gene assigned.
- H2O + 2 NAD+ + UDP-N-acetyl-D-mannosamine <=> 2 H+ + 2 NADH + UDP-N-acetyl-D-mannosaminouronate in the extracellular space. UDP-N-acetyl-D-mannosamine:NAD+ 1-oxidoreductase, no gene assigned.
- UDP-N-acetyl-D-glucosamine <=> UDP C9H11N2O12P2 in the extracellular space. UDP-N-acetyl-D-glucosamine:chitin, no gene assigned.
- UDP-L-arabinose <=> UDP C9H11N2O12P2 in the extracellular space. rxn06307, no gene assigned.
- (2Z,6Z,10Z,14Z,18Z,22Z,26Z,30Z,34E,38E)-3,7,11,15,19,23,27,31,35,39,43-undecamethyltetratetraconta-2,6,10,14,18,22,26,30,34,38,42-undecaen-1-yl phosphate + Uridine 5''-diphospho-{beta}-4-deoxy-4-formamido-L-arabinose <=> UDP C9H11N2O12P2 + Undecaprenyl phosphate alpha-L-Ara4FN in the extracellular space. rxn07476, no gene assigned.
- N-Acetyl-D-glucosamine + Protein N-pros-phosphohistidine <=> Protein histidine + N-Acetyl-D-glucosamine 6-phosphate in the extracellular space. Protein-N(pai)-phosphohistidine:sugar N(pai)-phosphotransferase, no gene assigned.
- gam + Protein N-pros-phosphohistidine <=> D-Glucosamine 6-phosphate + Protein histidine in the extracellular space. Protein-N(pai)-phosphohistidine:sugar N(pai)-phosphotransferase, no gene assigned.
- N-Acetylmuramate + Protein N-pros-phosphohistidine <=> Protein histidine + N-acetylmuramate 6-phosphate in the extracellular space. Protein-N(pai)-phosphohistidine:sugar N(pai)-phosphotransferase, no gene assigned.
- fuc-L + Protein N-pros-phosphohistidine <=> Protein histidine + L-Fucose 1-phosphate in the extracellular space. R08860, no gene assigned.
- H2O + N-acetylmuramate 6-phosphate <=> lac-D + N-Acetyl-D-glucosamine 6-phosphate in the extracellular space. N-acetylmuramate 6-phosphate hydrolase, no gene assigned.
- N-Acetyl-D-glucosamine 6-phosphate <=> 2-acetamido-2-deoxy-1-O-phosphonato-alpha-D-glucopyranose in the extracellular space. N-Acetyl-D-glucosamine 1-phosphate 1,6-phosphomutase, no gene assigned.
- UTP C9H11N2O15P3 + 2-acetamido-2-deoxy-1-O-phosphonato-alpha-D-glucopyranose <=> UDP-N-acetyl-D-glucosamine + Diphosphate in the extracellular space. UTP:N-acetyl-alpha-D-glucosamine-1-phosphate uridylyltransferase, no gene assigned.
- UDP-N-acetyl-D-glucosamine <=> UDP-N-acetyl-D-galactosamine in the extracellular space. UDP-N-acetyl-D-glucosamine 4-epimerase, no gene assigned.
- H2O + UDP-N-acetyl-D-galactosamine + 2 NAD+ <=> 2 H+ + 2 NADH + UDP-N-acetyl-D-galactosaminuronic acid in the extracellular space. rxn04703, no gene assigned.
- UDP-N-acetyl-D-glucosaminouronate <=> UDP-N-acetyl-D-galactosaminuronic acid in the extracellular space. UDP-N-acetyl-D-glucosaminuronate 4-epimerase, no gene assigned.
- H2O + UDP-N-acetyl-D-glucosamine + 2 NAD+ <=> 2 H+ + 2 NADH + UDP-N-acetyl-D-glucosaminouronate in the extracellular space. UDP-N-acetyl-D-glucosamine:NAD+ 6-oxidoreductase, no gene assigned.
- Acetyl-CoA + D-Glucosamine 1-phosphate <=> CoA + 2-acetamido-2-deoxy-1-O-phosphonato-alpha-D-glucopyranose in the extracellular space. Acetyl-CoA:D-glucosamine-1-phosphate N-acetyltransferase, no gene assigned.
- D-Glucosamine 1-phosphate <=> D-Glucosamine 6-phosphate in the extracellular space. D-Glucosamine 1-phosphate 1,6-phosphomutase, no gene assigned.
- gam + Acetyl-CoA <=> N-Acetyl-D-glucosamine + CoA in the extracellular space. Acetyl-CoA:D-glucosamine N-acetyltransferase, no gene assigned.
- udpg <=> H2O + UDP-4-oxo-6-deoxy-D-glucose in the extracellular space. UDPglucose 4,6-hydro-lyase, no gene assigned.
- UDP-4-oxo-6-deoxy-D-glucose <=> UDP-4-keto-rhamnose in the extracellular space. UDP-4-dehydro-6-deoxy-glucose 3,5-epimerase, no gene assigned.
- H+ + NADPH + UDP-4-keto-rhamnose <=> NADP+ + UDP-L-rhamnose in the extracellular space. UDP-L-rhamnose:NADP+ 4-oxidoreductase, no gene assigned.
- H2O + UDPgalactose + 2 NAD+ <=> 2 H+ + 2 NADH + UDPgalacturonate in the extracellular space. rxn00354, no gene assigned.
- Diphosphate + UDPgalacturonate <=> UTP C9H11N2O15P3 + D-Galacturonate 1-phosphate in the extracellular space. UTP:1-Phospho-alpha-D-galacturonate uridylyltransferase, no gene assigned.
- D-Galacturonate + ATP C10H12N5O13P3 <=> ADP C10H12N5O10P2 + D-Galacturonate 1-phosphate in the extracellular space. ATP:D-galacturonate 1-phosphotransferase, no gene assigned.
- UTP C9H11N2O15P3 + alpha-D-Xylose 1-phosphate <=> Diphosphate + UDP-xylose in the extracellular space. UTP:alpha-D-xylose-1-phosphate uridylyltransferase, no gene assigned.
- UDP-L-arabinose <=> UDP-xylose in the extracellular space. UDP-L-arabinose 4-epimerase, no gene assigned.
- UTP C9H11N2O15P3 + beta-L-Arabinose 1-phosphate <=> Diphosphate + UDP-L-arabinose in the extracellular space. UTP:aldose-1-phosphate nucleotidyltransferase, no gene assigned.
- UDPgalacturonate <=> CO2 + UDP-L-arabinose in the extracellular space. UDP-D-galacturonate carboxy-lyase, no gene assigned.
- UDP-D-glucuronate <=> CO2 + UDP-apiose in the extracellular space. rxn01009, no gene assigned.
- UDP-D-glucuronate <=> UDP-L-iduronate in the extracellular space. UDPglucuronate 5'-epimerase, no gene assigned.
- H2O + Arabinan <=> arab-L + Arabinan in the extracellular space. alpha-L-Arabinan arabinofuranohydrolase, no gene assigned.
- arab-L + ATP C10H12N5O13P3 <=> ADP C10H12N5O10P2 + beta-L-Arabinose 1-phosphate in the extracellular space. ATP:L-arabinose 1-phosphotransferase, no gene assigned.
- H2O <=> arab-L in the extracellular space. alpha-L-Arabinan arabinofuranohydrolase, no gene assigned.
- H2O + N-Acetylneuraminate 9-phosphate <=> N-Acetylneuraminate + Phosphate in the extracellular space. N-Acetylneuraminate 9-phosphate phosphohydrolase, no gene assigned.
- N-Acetylneuraminate + CTP C9H12N3O14P3 <=> Diphosphate + CMP-N-acetylneuraminate in the extracellular space. CTP:N-acylneuraminate cytidylyltransferase, no gene assigned.
- 2 H+ + O2 + 2 Ferrocytochrome B5 + CMP-N-acetylneuraminate <=> H2O + 2 Ferricytochrome b5 + CMP-NeuNGc in the extracellular space. CMP-N-acetylneuraminate,ferrocytochrome-b5:oxygen oxidoreductase, no gene assigned.
- NADH + 2 Ferricytochrome b5 <=> H+ + NAD+ + 2 Ferrocytochrome B5 in the extracellular space. NADH:ferricytochrome-b5 oxidoreductase, no gene assigned.
- N-Acetylneuraminate + 2 H+ + O2 + 2 Ferrocytochrome B5 <=> H2O + 2 Ferricytochrome b5 + NeuNGc in the extracellular space. N-acetylneuraminate,ferrocytochrome-b5:oxygen oxidoreductase, no gene assigned.
- CTP C9H12N3O14P3 + NeuNGc <=> Diphosphate + CMP-NeuNGc in the extracellular space. CTP:N-acylneuraminate cytidylyltransferase, no gene assigned.
- H2O <=> N-Acetyl-D-glucosaminide in the extracellular space. [1,4-(N-Acetyl-beta-D-glucosaminyl)]n glycanohydrolase, no gene assigned.
- CDP-glucose <=> H2O + CDP-4-dehydro-6-deoxy-D-glucose in the extracellular space. CDPglucose 4,6-hydro-lyase, no gene assigned.
- H2O + NAD+ + CDP-4-dehydro-3,6-dideoxy-D-glucose <=> H+ + NADH + CDP-4-dehydro-6-deoxy-D-glucose in the extracellular space. CDP-4-dehydro-3,6-dideoxy-D-glucose:NAD+ 3-oxydoreductase, no gene assigned.
- H2O + NADP+ + CDP-4-dehydro-3,6-dideoxy-D-glucose <=> H+ + NADPH + CDP-4-dehydro-6-deoxy-D-glucose in the extracellular space. CDP-4-dehydro-3,6-dideoxy-D-glucose:NADP+ 3-oxydoreductase, no gene assigned.
- H2O <=> D-Glucosaminide in the extracellular space. Chitosan N-acetylglucosaminohydrolase, no gene assigned.
- NADP+ + CDPparatose <=> H+ + NADPH + CDP-4-dehydro-3,6-dideoxy-D-glucose in the extracellular space. rxn02974, no gene assigned.
- CDP-4-dehydro-3,6-dideoxy-D-glucose <=> CDP-4-dehydro-3,6-dideoxy-D-glucose epimer in the extracellular space. CDP-4-dehydro-3,6-dideoxy-D-glucose 5-epimerase, no gene assigned.
- H+ + NADH + CDP-4-dehydro-3,6-dideoxy-D-glucose epimer <=> NAD+ + CDP-ascarylose in the extracellular space. CDP-ascarylose:NAD+ 4-oxidoreductase, no gene assigned.
- H+ + NADPH + CDP-4-dehydro-3,6-dideoxy-D-glucose epimer <=> NADP+ + CDP-ascarylose in the extracellular space. CDP-ascarylose:NADP+ 4-oxidoreductase, no gene assigned.
- H+ + NADPH + CDP-4-dehydro-3,6-dideoxy-D-glucose <=> NADP+ + CDP-abequose in the extracellular space. CDP-abequose:NADP+ 4-oxidoreductase, no gene assigned.
- CDPparatose <=> CDPtyvelose in the extracellular space. CDP-3,6-dideoxy-D-glucose 2-epimerase, no gene assigned.
- so3 + udpg <=> H2O + UDP-6-sulfoquinovose in the extracellular space. UDP-6-sulfo-6-deoxyglucose sulfohydrolase, no gene assigned.
- UDP-D-glucuronate + NAD+ <=> CO2 + H+ + NADH + UDP-4-keto-pyranose in the extracellular space. rxn07473, no gene assigned.
- glu-L + UDP-4-keto-pyranose <=> akg + Uridine 5''-diphospho-{beta}-4-deoxy-4-amino-L-arabinose in the extracellular space. rxn07474, no gene assigned.
- akg + UDP-2-acetamido-4-amino-2,4,6-trideoxyglucose <=> glu-L + UDP-2-acetamido-4-dehydro-2,6-dideoxyglucose in the extracellular space. UDP-2-acetamido-4-amino-2,4,6-trideoxyglucose:2-oxoglutarate, no gene assigned.
- 10-Formyltetrahydrofolate + Uridine 5''-diphospho-{beta}-4-deoxy-4-amino-L-arabinose <=> thf + Uridine 5''-diphospho-{beta}-4-deoxy-4-formamido-L-arabinose in the extracellular space. rxn07475, no gene assigned.
- H2O + Chitobiose <=> 2 N-Acetyl-D-glucosamine in the periplasm. Hexosaminidase, no gene assigned.
- N-Acetyl-D-glucosamine + H2O <=> ac + gam in the periplasm. N-Acetyl-D-glucosamine amidohydrolase, no gene assigned.
- H2O + N-Acetyl-D-glucosamine 6-phosphate <=> ac + D-Glucosamine 6-phosphate in the periplasm. N-Acetyl-D-glucosamine-6-phosphate amidohydrolase, no gene assigned.
- 2 H2O + chtn <=> 2 ac + Chitosan in the periplasm. chitin deacetylase, no gene assigned.
- 2 H2O + Chitin <=> 2 ac + Chitosan in the periplasm. chitin deacetylase, no gene assigned.
- D-Glucosamine 6-phosphate + H2O <=> f6p + NH3 in the periplasm. D-Glucosamine-6-phosphate ketol-isomerase(deaminating), no gene assigned.
- gam + ATP C10H12N5O13P3 <=> D-Glucosamine 6-phosphate + ADP C10H12N5O10P2 in the periplasm. ATP:D-glucosamine phosphotransferase, no gene assigned.
- D-Glucosamine 6-phosphate + Acetyl-CoA <=> CoA + N-Acetyl-D-glucosamine 6-phosphate in the periplasm. Acetyl-CoA:D-glucosamine-6-phosphate N-acetyltransferase, no gene assigned.
- N-Acetyl-D-glucosamine 6-phosphate <=> N-Acetyl-D-mannosamine 6-phosphate in the periplasm. N-Acetyl-D-glucosamine 6-phosphate 2-epimerase, no gene assigned.
- N-Acetyl-D-mannosamine + ATP C10H12N5O13P3 <=> ADP C10H12N5O10P2 + N-Acetyl-D-mannosamine 6-phosphate in the periplasm. ATP:N-acyl-D-mannosamine 6-phosphotransferase, no gene assigned.
- Phosphate + N-Acetylneuraminate 9-phosphate <=> H2O + pep + N-Acetyl-D-mannosamine 6-phosphate in the periplasm. N-Acetylneuraminate 9-phosphate pyruvate-lyase, no gene assigned.
- UDP-N-acetyl-D-glucosamine + pep <=> Phosphate + UDP-N-acetyl-3-O-(1-carboxyvinyl)-D-glucosamine in the periplasm. Phosphoenolpyruvate:UDP-N-acetyl-D-glucosamine, no gene assigned.
- NAD+ + uamr <=> H+ + NADH + UDP-N-acetyl-3-O-(1-carboxyvinyl)-D-glucosamine in the periplasm. UDP-N-acetylmuramate:NADP+ oxidoreductase, no gene assigned.
- NADP+ + uamr <=> H+ + NADPH + UDP-N-acetyl-3-O-(1-carboxyvinyl)-D-glucosamine in the periplasm. UDP-N-acetylmuramate:NADP+ oxidoreductase, no gene assigned.
- N-Acetylneuraminate + Phosphate <=> N-Acetyl-D-mannosamine + H2O + pep in the periplasm. N-Acetylneuraminate pyruvate-lyase (pyruvate-phosphorylating), no gene assigned.
- H2O + UDP-N-acetyl-D-glucosamine <=> N-Acetyl-D-mannosamine + UDP C9H11N2O12P2 in the periplasm. UDP-N-acetyl-D-glucosamine 2-epimerase, no gene assigned.
- N-Acetyl-D-mannosamine + UDP C9H11N2O12P2 <=> H2O + UDP-N-acetyl-D-mannosamine in the periplasm. rxn01953, no gene assigned.
- UDP-N-acetyl-D-glucosamine <=> UDP-N-acetyl-D-mannosamine in the periplasm. UDP-N-acetyl-D-glucosamine 2-epimerase, no gene assigned.
- H2O + 2 NAD+ + UDP-N-acetyl-D-mannosamine <=> 2 H+ + 2 NADH + UDP-N-acetyl-D-mannosaminouronate in the periplasm. UDP-N-acetyl-D-mannosamine:NAD+ 1-oxidoreductase, no gene assigned.
- UDP-N-acetyl-D-glucosamine <=> UDP C9H11N2O12P2 in the periplasm. UDP-N-acetyl-D-glucosamine:chitin, no gene assigned.
- UDP-L-arabinose <=> UDP C9H11N2O12P2 in the periplasm. rxn06307, no gene assigned.
- (2Z,6Z,10Z,14Z,18Z,22Z,26Z,30Z,34E,38E)-3,7,11,15,19,23,27,31,35,39,43-undecamethyltetratetraconta-2,6,10,14,18,22,26,30,34,38,42-undecaen-1-yl phosphate + Uridine 5''-diphospho-{beta}-4-deoxy-4-formamido-L-arabinose <=> UDP C9H11N2O12P2 + Undecaprenyl phosphate alpha-L-Ara4FN in the periplasm. rxn07476, no gene assigned.
- N-Acetyl-D-glucosamine + Protein N-pros-phosphohistidine <=> Protein histidine + N-Acetyl-D-glucosamine 6-phosphate in the periplasm. Protein-N(pai)-phosphohistidine:sugar N(pai)-phosphotransferase, no gene assigned.
- gam + Protein N-pros-phosphohistidine <=> D-Glucosamine 6-phosphate + Protein histidine in the periplasm. Protein-N(pai)-phosphohistidine:sugar N(pai)-phosphotransferase, no gene assigned.
- N-Acetylmuramate + Protein N-pros-phosphohistidine <=> Protein histidine + N-acetylmuramate 6-phosphate in the periplasm. Protein-N(pai)-phosphohistidine:sugar N(pai)-phosphotransferase, no gene assigned.
- fuc-L + Protein N-pros-phosphohistidine <=> Protein histidine + L-Fucose 1-phosphate in the periplasm. R08860, no gene assigned.
- H2O + N-acetylmuramate 6-phosphate <=> lac-D + N-Acetyl-D-glucosamine 6-phosphate in the periplasm. N-acetylmuramate 6-phosphate hydrolase, no gene assigned.
- N-Acetyl-D-glucosamine 6-phosphate <=> 2-acetamido-2-deoxy-1-O-phosphonato-alpha-D-glucopyranose in the periplasm. N-Acetyl-D-glucosamine 1-phosphate 1,6-phosphomutase, no gene assigned.
- UTP C9H11N2O15P3 + 2-acetamido-2-deoxy-1-O-phosphonato-alpha-D-glucopyranose <=> UDP-N-acetyl-D-glucosamine + Diphosphate in the periplasm. UTP:N-acetyl-alpha-D-glucosamine-1-phosphate uridylyltransferase, no gene assigned.
- UDP-N-acetyl-D-glucosamine <=> UDP-N-acetyl-D-galactosamine in the periplasm. UDP-N-acetyl-D-glucosamine 4-epimerase, no gene assigned.
- H2O + UDP-N-acetyl-D-galactosamine + 2 NAD+ <=> 2 H+ + 2 NADH + UDP-N-acetyl-D-galactosaminuronic acid in the periplasm. rxn04703, no gene assigned.
- UDP-N-acetyl-D-glucosaminouronate <=> UDP-N-acetyl-D-galactosaminuronic acid in the periplasm. UDP-N-acetyl-D-glucosaminuronate 4-epimerase, no gene assigned.
- H2O + UDP-N-acetyl-D-glucosamine + 2 NAD+ <=> 2 H+ + 2 NADH + UDP-N-acetyl-D-glucosaminouronate in the periplasm. UDP-N-acetyl-D-glucosamine:NAD+ 6-oxidoreductase, no gene assigned.
- Acetyl-CoA + D-Glucosamine 1-phosphate <=> CoA + 2-acetamido-2-deoxy-1-O-phosphonato-alpha-D-glucopyranose in the periplasm. Acetyl-CoA:D-glucosamine-1-phosphate N-acetyltransferase, no gene assigned.
- D-Glucosamine 1-phosphate <=> D-Glucosamine 6-phosphate in the periplasm. D-Glucosamine 1-phosphate 1,6-phosphomutase, no gene assigned.
- gam + Acetyl-CoA <=> N-Acetyl-D-glucosamine + CoA in the periplasm. Acetyl-CoA:D-glucosamine N-acetyltransferase, no gene assigned.
- udpg <=> H2O + UDP-4-oxo-6-deoxy-D-glucose in the periplasm. UDPglucose 4,6-hydro-lyase, no gene assigned.
- UDP-4-oxo-6-deoxy-D-glucose <=> UDP-4-keto-rhamnose in the periplasm. UDP-4-dehydro-6-deoxy-glucose 3,5-epimerase, no gene assigned.
- H+ + NADPH + UDP-4-keto-rhamnose <=> NADP+ + UDP-L-rhamnose in the periplasm. UDP-L-rhamnose:NADP+ 4-oxidoreductase, no gene assigned.
- H2O + UDPgalactose + 2 NAD+ <=> 2 H+ + 2 NADH + UDPgalacturonate in the periplasm. rxn00354, no gene assigned.
- Diphosphate + UDPgalacturonate <=> UTP C9H11N2O15P3 + D-Galacturonate 1-phosphate in the periplasm. UTP:1-Phospho-alpha-D-galacturonate uridylyltransferase, no gene assigned.
- D-Galacturonate + ATP C10H12N5O13P3 <=> ADP C10H12N5O10P2 + D-Galacturonate 1-phosphate in the periplasm. ATP:D-galacturonate 1-phosphotransferase, no gene assigned.
- UTP C9H11N2O15P3 + alpha-D-Xylose 1-phosphate <=> Diphosphate + UDP-xylose in the periplasm. UTP:alpha-D-xylose-1-phosphate uridylyltransferase, no gene assigned.
- UDP-L-arabinose <=> UDP-xylose in the periplasm. UDP-L-arabinose 4-epimerase, no gene assigned.
- UTP C9H11N2O15P3 + beta-L-Arabinose 1-phosphate <=> Diphosphate + UDP-L-arabinose in the periplasm. UTP:aldose-1-phosphate nucleotidyltransferase, no gene assigned.
- UDPgalacturonate <=> CO2 + UDP-L-arabinose in the periplasm. UDP-D-galacturonate carboxy-lyase, no gene assigned.
- UDP-D-glucuronate <=> CO2 + UDP-apiose in the periplasm. rxn01009, no gene assigned.
- UDP-D-glucuronate <=> UDP-L-iduronate in the periplasm. UDPglucuronate 5'-epimerase, no gene assigned.
- H2O + Arabinan <=> arab-L + Arabinan in the periplasm. alpha-L-Arabinan arabinofuranohydrolase, no gene assigned.
- arab-L + ATP C10H12N5O13P3 <=> ADP C10H12N5O10P2 + beta-L-Arabinose 1-phosphate in the periplasm. ATP:L-arabinose 1-phosphotransferase, no gene assigned.
- H2O <=> arab-L in the periplasm. alpha-L-Arabinan arabinofuranohydrolase, no gene assigned.
- H2O + N-Acetylneuraminate 9-phosphate <=> N-Acetylneuraminate + Phosphate in the periplasm. N-Acetylneuraminate 9-phosphate phosphohydrolase, no gene assigned.
- N-Acetylneuraminate + CTP C9H12N3O14P3 <=> Diphosphate + CMP-N-acetylneuraminate in the periplasm. CTP:N-acylneuraminate cytidylyltransferase, no gene assigned.
- 2 H+ + O2 + 2 Ferrocytochrome B5 + CMP-N-acetylneuraminate <=> H2O + 2 Ferricytochrome b5 + CMP-NeuNGc in the periplasm. CMP-N-acetylneuraminate,ferrocytochrome-b5:oxygen oxidoreductase, no gene assigned.
- NADH + 2 Ferricytochrome b5 <=> H+ + NAD+ + 2 Ferrocytochrome B5 in the periplasm. NADH:ferricytochrome-b5 oxidoreductase, no gene assigned.
- N-Acetylneuraminate + 2 H+ + O2 + 2 Ferrocytochrome B5 <=> H2O + 2 Ferricytochrome b5 + NeuNGc in the periplasm. N-acetylneuraminate,ferrocytochrome-b5:oxygen oxidoreductase, no gene assigned.
- CTP C9H12N3O14P3 + NeuNGc <=> Diphosphate + CMP-NeuNGc in the periplasm. CTP:N-acylneuraminate cytidylyltransferase, no gene assigned.
- H2O <=> N-Acetyl-D-glucosaminide in the periplasm. [1,4-(N-Acetyl-beta-D-glucosaminyl)]n glycanohydrolase, no gene assigned.
- CDP-glucose <=> H2O + CDP-4-dehydro-6-deoxy-D-glucose in the periplasm. CDPglucose 4,6-hydro-lyase, no gene assigned.
- H2O + NAD+ + CDP-4-dehydro-3,6-dideoxy-D-glucose <=> H+ + NADH + CDP-4-dehydro-6-deoxy-D-glucose in the periplasm. CDP-4-dehydro-3,6-dideoxy-D-glucose:NAD+ 3-oxydoreductase, no gene assigned.
- H2O + NADP+ + CDP-4-dehydro-3,6-dideoxy-D-glucose <=> H+ + NADPH + CDP-4-dehydro-6-deoxy-D-glucose in the periplasm. CDP-4-dehydro-3,6-dideoxy-D-glucose:NADP+ 3-oxydoreductase, no gene assigned.
- H2O <=> D-Glucosaminide in the periplasm. Chitosan N-acetylglucosaminohydrolase, no gene assigned.
- NADP+ + CDPparatose <=> H+ + NADPH + CDP-4-dehydro-3,6-dideoxy-D-glucose in the periplasm. rxn02974, no gene assigned.
- CDP-4-dehydro-3,6-dideoxy-D-glucose <=> CDP-4-dehydro-3,6-dideoxy-D-glucose epimer in the periplasm. CDP-4-dehydro-3,6-dideoxy-D-glucose 5-epimerase, no gene assigned.
- H+ + NADH + CDP-4-dehydro-3,6-dideoxy-D-glucose epimer <=> NAD+ + CDP-ascarylose in the periplasm. CDP-ascarylose:NAD+ 4-oxidoreductase, no gene assigned.
- H+ + NADPH + CDP-4-dehydro-3,6-dideoxy-D-glucose epimer <=> NADP+ + CDP-ascarylose in the periplasm. CDP-ascarylose:NADP+ 4-oxidoreductase, no gene assigned.
- H+ + NADPH + CDP-4-dehydro-3,6-dideoxy-D-glucose <=> NADP+ + CDP-abequose in the periplasm. CDP-abequose:NADP+ 4-oxidoreductase, no gene assigned.
- CDPparatose <=> CDPtyvelose in the periplasm. CDP-3,6-dideoxy-D-glucose 2-epimerase, no gene assigned.
- so3 + udpg <=> H2O + UDP-6-sulfoquinovose in the periplasm. UDP-6-sulfo-6-deoxyglucose sulfohydrolase, no gene assigned.
- UDP-D-glucuronate + NAD+ <=> CO2 + H+ + NADH + UDP-4-keto-pyranose in the periplasm. rxn07473, no gene assigned.
- glu-L + UDP-4-keto-pyranose <=> akg + Uridine 5''-diphospho-{beta}-4-deoxy-4-amino-L-arabinose in the periplasm. rxn07474, no gene assigned.
- akg + UDP-2-acetamido-4-amino-2,4,6-trideoxyglucose <=> glu-L + UDP-2-acetamido-4-dehydro-2,6-dideoxyglucose in the periplasm. UDP-2-acetamido-4-amino-2,4,6-trideoxyglucose:2-oxoglutarate, no gene assigned.
- 10-Formyltetrahydrofolate + Uridine 5''-diphospho-{beta}-4-deoxy-4-amino-L-arabinose <=> thf + Uridine 5''-diphospho-{beta}-4-deoxy-4-formamido-L-arabinose in the periplasm. rxn07475, no gene assigned.

Subsystem: Amino sugar and nucleotide sugar metabolism